MetaCyc:UDP-N-acetyl-D-glucosamine biosynthesis II in an organism or community that the file does not name
Subsystem of Model Exported from COBRA Toolbox (emilpaulitz/PCM), a genome-scale metabolic model of an organism or community that the file does not name. It holds 7 reactions and 1 gene.

1. UTP:N-acetyl-alpha-D-glucosamine-1-phosphate uridylyltransferase
   Uridine triphosphate + H+, proton + N-Acetyl-alpha-D-glucosamine 1-phosphate => Diphosphate, Pyrophosphate + UDP-N-acetyl-alpha-D-glucosamine  (chloroplast)
   Note: Evidence and GPR from Uniprot or BRENDA

2. L-glutamine:D-fructose-6-phosphate isomerase (deaminating);
   Glutamine + D-Fructose 6-phosphate => Glutamate + H+, proton + D-Glucosamine 6-phosphate  (chloroplast)
   Note: Evidence and GPR from Uniprot or BRENDA

3. L-glutamine:D-fructose-6-phosphate isomerase (deaminating); (reversible)
   Glutamate + H+, proton + D-Glucosamine 6-phosphate => Glutamine + D-Fructose 6-phosphate  (chloroplast)
   Note: Evidence and GPR from Uniprot or BRENDA

4. alpha-D-Glucose 6-phosphate ketol-isomerase (reversible), EC 5.3.1.9
   D-Fructose 6-phosphate => alpha-D-Glucose 6-phosphate  (chloroplast)
   Genes: ATShahdara_4G31530

5. alpha-D-Glucose 6-phosphate ketol-isomerase, EC 5.3.1.9
   alpha-D-Glucose 6-phosphate => D-Fructose 6-phosphate  (chloroplast)
   Genes: ATShahdara_4G31530

6. N-acetyl-D-glucosamine 1-phosphate 1,6-phosphomutase
   N-Acetyl-D-glucosamine 6-phosphate => N-Acetyl-alpha-D-glucosamine 1-phosphate  (chloroplast)
   Note: Evidence and GPR from Uniprot or BRENDA

7. N-acetyl-D-glucosamine 1-phosphate 1,6-phosphomutase (reversible)
   N-Acetyl-alpha-D-glucosamine 1-phosphate => N-Acetyl-D-glucosamine 6-phosphate  (chloroplast)
   Note: Evidence and GPR from Uniprot or BRENDA